A KEGG organism pathway
Organism: Psychrobacter sp. DAB_AL43B (Prokaryotes > Bacteria > other Gammaproteobacteria > Psychrobacter)
Derived from the reference map by orthology, which does not show that the pathway is active here.

Reaction sequence 1:
1. Pyruvate => (S)-2-Acetolactate. (S)-2-Acetolactate + CO2 <=> 2 Pyruvate (R00226, EC 2.2.1.6). Catalysed by acetolactate synthase I/II/III large subunit: ilvI (DABAL43B_0615); acetolactate synthase I/III small subunit: ilvH (DABAL43B_0616).
2. (S)-2-Acetolactate <=> 3-Hydroxy-3-methyl-2-oxobutanoic acid (R05071, EC 1.1.1.86). Catalysed by ketol-acid reductoisomerase: ilvC (DABAL43B_0617).
3. 3-Hydroxy-3-methyl-2-oxobutanoic acid => (R)-2,3-Dihydroxy-3-methylbutanoate. (R)-2,3-Dihydroxy-3-methylbutanoate + NADP+ <=> 3-Hydroxy-3-methyl-2-oxobutanoic acid + NADPH + H+ (R04440, EC 1.1.1.86). Catalysed by ketol-acid reductoisomerase: ilvC.
- Alternative to steps 2-3: (S)-2-Acetolactate => (R)-2,3-Dihydroxy-3-methylbutanoate. (R)-2,3-Dihydroxy-3-methylbutanoate + NADP+ <=> (S)-2-Acetolactate + NADPH + H+ (R04439, EC 1.1.1.86). Catalysed by ketol-acid reductoisomerase: ilvC.
4. (R)-2,3-Dihydroxy-3-methylbutanoate => 3-Methyl-2-oxobutanoic acid. (R)-2,3-Dihydroxy-3-methylbutanoate <=> 3-Methyl-2-oxobutanoic acid + H2O (R04441, EC 4.2.1.9). Catalysed by dihydroxy-acid dehydratase: ilvD1 (DABAL43B_1767), ilvD3 (DABAL43B_2776).
5. 3-Methyl-2-oxobutanoic acid <=> L-Valine. L-Valine + 2-Oxoglutarate <=> 3-Methyl-2-oxobutanoic acid + L-Glutamate (R01214, EC 2.6.1.42). Catalysed by branched-chain amino acid aminotransferase: ilvE (DABAL43B_1659).
6. New starting compound: 2-Oxobutanoate => (S)-2-Aceto-2-hydroxybutanoate. Pyruvate + 2-Oxobutanoate <=> (S)-2-Aceto-2-hydroxybutanoate + CO2 (R08648, EC 2.2.1.6). Catalysed by acetolactate synthase I/II/III large subunit: ilvI; acetolactate synthase I/III small subunit: ilvH.
7. (S)-2-Aceto-2-hydroxybutanoate <=> (R)-3-Hydroxy-3-methyl-2-oxopentanoate (R05069, EC 1.1.1.86). Catalysed by ketol-acid reductoisomerase: ilvC.
8. (R)-3-Hydroxy-3-methyl-2-oxopentanoate => (R)-2,3-Dihydroxy-3-methylpentanoate. (R)-2,3-Dihydroxy-3-methylpentanoate + NADP+ <=> (R)-3-Hydroxy-3-methyl-2-oxopentanoate + NADPH + H+ (R05068, EC 1.1.1.86). Catalysed by ketol-acid reductoisomerase: ilvC.
9. (R)-2,3-Dihydroxy-3-methylpentanoate => (S)-3-Methyl-2-oxopentanoic acid. (R)-2,3-Dihydroxy-3-methylpentanoate <=> (S)-3-Methyl-2-oxopentanoic acid + H2O (R05070, EC 4.2.1.9). Catalysed by dihydroxy-acid dehydratase: ilvD1, ilvD3.
10. (S)-3-Methyl-2-oxopentanoic acid <=> L-Isoleucine. L-Isoleucine + 2-Oxoglutarate <=> (S)-3-Methyl-2-oxopentanoic acid + L-Glutamate (R02199, EC 2.6.1.42). Catalysed by branched-chain amino acid aminotransferase: ilvE.

Reaction sequence 2:
1. Oxaloacetate + Acetyl-CoA => Citrate. Citrate + CoA <=> Acetyl-CoA + H2O + Oxaloacetate (R00351, EC 2.3.3.1, 2.3.3.5). Catalysed by citrate synthase: gltA (DABAL43B_0117); 2-methylcitrate synthase: prpC (DABAL43B_1464).
2. Citrate => Isocitrate. Citrate <=> cis-Aconitate + H2O (R01325, EC 4.2.1.3). Catalysed by aconitate hydratase: acnA3 (DABAL43B_2692); aconitate hydratase 2 / 2-methylisocitrate dehydratase: acnB (DABAL43B_0906). Then: Isocitrate <=> cis-Aconitate + H2O (R01900, EC 4.2.1.3). Catalysed by aconitate hydratase: acnA3; aconitate hydratase 2 / 2-methylisocitrate dehydratase: acnB. Alternatively: Citrate <=> Isocitrate (R01324, EC 4.2.1.3). Catalysed by aconitate hydratase: acnA3; aconitate hydratase 2 / 2-methylisocitrate dehydratase: acnB.
3. Isocitrate => 2-Oxoglutarate. Isocitrate + NADP+ <=> Oxalosuccinate + NADPH + H+ (R01899, EC 1.1.1.42). Catalysed by isocitrate dehydrogenase: icd (DABAL43B_0367), icd2 (DABAL43B_0368). Then: Oxalosuccinate <=> 2-Oxoglutarate + CO2 (R00268, EC 1.1.1.42). Catalysed by isocitrate dehydrogenase: icd, icd2. Alternatively: Isocitrate + NADP+ <=> 2-Oxoglutarate + CO2 + NADPH + H+ (R00267, EC 1.1.1.42). Catalysed by isocitrate dehydrogenase: icd, icd2.

Reaction sequence 3:
1. L-Glutamate => N-Acetyl-L-glutamate. Acetyl-CoA + L-Glutamate <=> CoA + N-Acetyl-L-glutamate (R00259, EC 2.3.1.1). Catalysed by glutamate N-acetyltransferase / amino-acid N-acetyltransferase: argJ (DABAL43B_1631); amino-acid N-acetyltransferase: argA (DABAL43B_2723).
2. N-Acetyl-L-glutamate => N-Acetyl-L-glutamate 5-phosphate. ATP + N-Acetyl-L-glutamate <=> ADP + N-Acetyl-L-glutamate 5-phosphate (R02649, EC 2.7.2.8). Catalysed by acetylglutamate kinase: argB (DABAL43B_0672).
3. N-Acetyl-L-glutamate 5-phosphate => N-Acetyl-L-glutamate 5-semialdehyde. N-Acetyl-L-glutamate 5-semialdehyde + Orthophosphate + NADP+ <=> N-Acetyl-L-glutamate 5-phosphate + NADPH + H+ (R03443, EC 1.2.1.38). Catalysed by N-acetyl-gamma-glutamyl-phosphate reductase: argC (DABAL43B_1957).
4. N-Acetyl-L-glutamate 5-semialdehyde => N-Acetylornithine. N-Acetylornithine + 2-Oxoglutarate <=> N-Acetyl-L-glutamate 5-semialdehyde + L-Glutamate (R02283, EC 2.6.1.11). Catalysed by acetylornithine/N-succinyldiaminopimelate aminotransferase: argD1 (DABAL43B_1175), argD3 (DABAL43B_1417).
5. N-Acetylornithine => L-Ornithine. N-Acetylornithine + H2O <=> Acetate + L-Ornithine (R00669, EC 3.5.1.16). Catalysed by acetylornithine deacetylase: argE (DABAL43B_2347). Alternatively: N-Acetylornithine + L-Glutamate <=> L-Ornithine + N-Acetyl-L-glutamate (R02282, EC 2.3.1.35). Catalysed by glutamate N-acetyltransferase / amino-acid N-acetyltransferase: argJ.

Reaction sequence 4:
1. 3-Methyl-2-oxobutanoic acid + Acetyl-CoA => alpha-Isopropylmalate. alpha-Isopropylmalate + CoA <=> Acetyl-CoA + 3-Methyl-2-oxobutanoic acid + H2O (R01213, EC 2.3.3.13). Catalysed by 2-isopropylmalate synthase: leuA (DABAL43B_1674).
2. alpha-Isopropylmalate => (2R,3S)-3-Isopropylmalate. alpha-Isopropylmalate <=> 2-Isopropylmaleate + H2O (R03968, EC 4.2.1.33). Catalysed by 3-isopropylmalate/(R)-2-methylmalate dehydratase large subunit: leuC (DABAL43B_1859); 3-isopropylmalate/(R)-2-methylmalate dehydratase small subunit: leuD (DABAL43B_1858). Then: (2R,3S)-3-Isopropylmalate <=> 2-Isopropylmaleate + H2O (R04001, EC 4.2.1.33). Catalysed by 3-isopropylmalate/(R)-2-methylmalate dehydratase large subunit: leuC; 3-isopropylmalate/(R)-2-methylmalate dehydratase small subunit: leuD.
3. (2R,3S)-3-Isopropylmalate => 4-Methyl-2-oxopentanoate. (2R,3S)-3-Isopropylmalate + NAD+ <=> (2S)-2-Isopropyl-3-oxosuccinate + NADH + H+ (R04426, EC 1.1.1.85). Catalysed by 3-isopropylmalate dehydrogenase: leuB (DABAL43B_1856). Then: 4-Methyl-2-oxopentanoate + CO2 <=> (2S)-2-Isopropyl-3-oxosuccinate (R01652). Non-enzymatic.

Reaction sequence 5 (genes listed for only part of it):
1. Pyruvate => (R)-2-Methylmalate. Reaction R07399. No gene is listed for this step.
2. (R)-2-Methylmalate => 2-Methylmaleate. (R)-2-Methylmalate <=> 2-Methylmaleate + H2O (R03896, EC 4.2.1.35). Catalysed by 3-isopropylmalate/(R)-2-methylmalate dehydratase large subunit: leuC; 3-isopropylmalate/(R)-2-methylmalate dehydratase small subunit: leuD.
3. 2-Methylmaleate => D-erythro-3-Methylmalate. 2-Methylmaleate + H2O <=> D-erythro-3-Methylmalate (R03898, EC 4.2.1.35). Catalysed by 3-isopropylmalate/(R)-2-methylmalate dehydratase large subunit: leuC; 3-isopropylmalate/(R)-2-methylmalate dehydratase small subunit: leuD.
4. D-erythro-3-Methylmalate => 2-Oxobutanoate. 2-Oxobutanoate + CO2 + NADH + H+ <=> D-erythro-3-Methylmalate + NAD+ (R00994, EC 1.1.1.85). Catalysed by 3-isopropylmalate dehydrogenase: leuB.

Further reactions:
- L-Aspartate => 4-Phospho-L-aspartate. ATP + L-Aspartate <=> ADP + 4-Phospho-L-aspartate (R00480, EC 2.7.2.4). Catalysed by aspartate kinase: lysC (DABAL43B_1915).
- 4-Phospho-L-aspartate => L-Aspartate 4-semialdehyde. L-Aspartate 4-semialdehyde + Orthophosphate + NADP+ <=> 4-Phospho-L-aspartate + NADPH + H+ (R02291, EC 1.2.1.11). Catalysed by aspartate-semialdehyde dehydrogenase: asd (DABAL43B_1979).
- 2-Oxoglutarate <=> L-Glutamate. L-Alanine + 2-Oxoglutarate <=> Pyruvate + L-Glutamate (R00258, EC 2.6.1.2). Catalysed by alanine-synthesizing transaminase: DABAL43B_0797.
- 2-Oxoglutarate => Succinyl-CoA. 2-Oxoglutarate + CoA + NAD+ <=> Succinyl-CoA + CO2 + NADH + H+ (R08549, EC 1.2.1.105). Catalysed by 2-oxoglutarate dehydrogenase E1 component: sucA (DABAL43B_0122); dihydrolipoyl dehydrogenase: lpd (DABAL43B_0124), DABAL43B_0930; 2-oxoglutarate dehydrogenase E2 component (dihydrolipoamide succinyltransferase): sucB (DABAL43B_0123).
- 2-Oxoadipate => Glutaryl-CoA. 2-Oxoadipate + CoA + NAD+ <=> Glutaryl-CoA + CO2 + NADH + H+ (R01933, EC 1.2.1.-). Catalysed by dihydrolipoyl dehydrogenase: lpd, DABAL43B_0930; 2-oxoglutarate dehydrogenase E2 component (dihydrolipoamide succinyltransferase): sucB.
- Pyruvate => Acetyl-CoA. Pyruvate + CoA + NAD+ <=> Acetyl-CoA + CO2 + NADH + H+ (R00209, EC 1.2.1.104). Catalysed by pyruvate dehydrogenase E1 component: aceE (DABAL43B_1791); dihydrolipoyl dehydrogenase: lpd, DABAL43B_0930; pyruvate dehydrogenase E2 component (dihydrolipoyllysine-residue acetyltransferase): aceF (DABAL43B_1790).
- 3-Methyl-2-oxobutanoic acid => 2-Methylpropanoyl-CoA. 3-Methyl-2-oxobutanoic acid + CoA + NAD+ <=> 2-Methylpropanoyl-CoA + CO2 + NADH + H+ (R01210, EC 1.2.1.25). Catalysed by dihydrolipoyl dehydrogenase: lpd, DABAL43B_0930.
- 2-Oxobutanoate <=> (S)-2-Aminobutanoate. (S)-2-Aminobutanoate + 2-Oxoglutarate <=> 2-Oxobutanoate + L-Glutamate (R10991, EC 2.6.1.42). Catalysed by branched-chain amino acid aminotransferase: ilvE.
- (S)-3-Methyl-2-oxopentanoic acid => (S)-2-Methylbutanoyl-CoA. (S)-3-Methyl-2-oxopentanoic acid + CoA + NAD+ <=> (S)-2-Methylbutanoyl-CoA + CO2 + NADH + H+ (R03171, EC 1.2.1.25). Catalysed by dihydrolipoyl dehydrogenase: lpd, DABAL43B_0930.
- alpha-Isopropylmalate => (2R,3S)-3-Isopropylmalate. (2R,3S)-3-Isopropylmalate <=> alpha-Isopropylmalate (R10170, EC 4.2.1.33). Catalysed by 3-isopropylmalate/(R)-2-methylmalate dehydratase large subunit: leuC; 3-isopropylmalate/(R)-2-methylmalate dehydratase small subunit: leuD.
- (2R,3S)-3-Isopropylmalate => 4-Methyl-2-oxopentanoate. (2R,3S)-3-Isopropylmalate + NAD+ <=> 4-Methyl-2-oxopentanoate + CO2 + NADH + H+ (R10052, EC 1.1.1.85). Catalysed by 3-isopropylmalate dehydrogenase: leuB.
- 4-Methyl-2-oxopentanoate <=> L-Leucine. L-Leucine + 2-Oxoglutarate <=> 4-Methyl-2-oxopentanoate + L-Glutamate (R01090, EC 2.6.1.42). Catalysed by branched-chain amino acid aminotransferase: ilvE.
- 4-Methyl-2-oxopentanoate => 3-Methylbutanoyl-CoA. 4-Methyl-2-oxopentanoate + CoA + NAD+ <=> 3-Methylbutanoyl-CoA + CO2 + NADH + H+ (R01651, EC 1.2.1.25). Catalysed by dihydrolipoyl dehydrogenase: lpd, DABAL43B_0930.
- L-Alanine <=> Pyruvate. L-Alanine + Glyoxylate <=> Pyruvate + Glycine (R00369, EC 2.6.1.44). Catalysed by alanine-glyoxylate transaminase / serine-glyoxylate transaminase / serine-pyruvate transaminase: sgaA (DABAL43B_1131).
- 2-(2'-Methylthio)ethylmalic acid <=> 3-(2'-Methylthio)ethylmalic acid (R08620, EC 4.2.1.170). Catalysed by 3-isopropylmalate/(R)-2-methylmalate dehydratase large subunit: leuC.
- Links 2-Oxo-5-methylthiopentanoic acid and Homomethionine. 2-Oxo-5-methylthiopentanoic acid + L-Amino acid <=> Homomethionine + 2-Oxo acid (R08622, EC 2.6.1.-). Catalysed by branched-chain amino acid aminotransferase: ilvE.
- 2-(3'-Methylthio)propylmalic acid <=> 3-(3'-Methylthio)propylmalic acid (R08624, EC 4.2.1.170). Catalysed by 3-isopropylmalate/(R)-2-methylmalate dehydratase large subunit: leuC.
- Links 2-Oxo-6-methylthiohexanoic acid and Dihomomethionine. 2-Oxo-6-methylthiohexanoic acid + L-Amino acid <=> Dihomomethionine + 2-Oxo acid (R08626, EC 2.6.1.-). Catalysed by branched-chain amino acid aminotransferase: ilvE.
- 2-(4'-Methylthio)butylmalic acid <=> 3-(4'-Methylthio)butylmalic acid (R08628, EC 4.2.1.170). Catalysed by 3-isopropylmalate/(R)-2-methylmalate dehydratase large subunit: leuC.
- 2-(5'-Methylthio)pentylmalic acid <=> 3-(5'-Methylthio)pentylmalic acid (R08634, EC 4.2.1.170). Catalysed by 3-isopropylmalate/(R)-2-methylmalate dehydratase large subunit: leuC.
- 2-(6'-Methylthio)hexylmalic acid <=> 3-(6'-Methylthio)hexylmalic acid (R08641, EC 4.2.1.170). Catalysed by 3-isopropylmalate/(R)-2-methylmalate dehydratase large subunit: leuC.
- 2-(7'-Methylthio)heptylmalic acid <=> 3-(7'-Methylthio)heptylmalic acid (R08645, EC 4.2.1.170). Catalysed by 3-isopropylmalate/(R)-2-methylmalate dehydratase large subunit: leuC.

Name of this pathway: 2-Oxocarboxylic acid metabolism - Psychrobacter sp. DAB_AL43B
KEGG pathway psyc01210
Class: Pathway map

2-Oxocarboxylic acids, also called 2-oxo acids and alpha-keto acids, are the most elementary set of metabolites that includes pyruvate (2-oxopropanoate), 2-oxobutanoate, oxaloacetate (2-oxosuccinate) and 2-oxoglutarate. This diagram illustrates the architecture of chain extension and modification reaction modules for 2-oxocarboxylic acids. The chain extension module RM001 is a tricarboxylic pathway where acetyl-CoA derived carbon is used to extend the chain length by one. The chain modification modules RM002 (including RM032) and RM033, together with a reductive amination step (RC00006 or RC00036), generate basic and branched-chain amino acids, respectively. The modification module RM030 is used in the biosynthesis of glucosinolates, a class of plant secondary metabolites, for conversion to oxime followed by addition of thio-glucose moiety. Furthermore, the chain extension from 2-oxoadipate to 2-oxosuberate is followed by coenzyme B biosynthesis in methonogenic archaea.

Modules complete in this genome:
- Valine/isoleucine biosynthesis, pyruvate => valine / 2-oxobutanoate => isoleucine (M00019)
- Ornithine biosynthesis, glutamate => ornithine (M00028)
- Citrate cycle, first carbon oxidation, oxaloacetate => 2-oxoglutarate (M00010)
- Citrate cycle, second carbon oxidation, 2-oxoglutarate => oxaloacetate (M00011)
- Leucine biosynthesis, 2-oxoisovalerate => 2-oxoisocaproate (M00432)
- Pyruvate oxidation, pyruvate => acetyl-CoA (M00307)
